Pyruvate metabolism in an organism or community that the file does not name
Subsystem of Psychrobacter_sp_S38_bc33_testmultiplegenomes (TheMEMOLab/SalmonMicrobialGenomeAtlas_SMGA), a genome-scale metabolic model of an organism or community that the file does not name. It holds 10 reactions and 14 genes.
The model file names no subsystems; reactions are grouped by the subsystem or pathway that their identifiers have in BiGG, VMH, KEGG or MetaCyc, so a group may be only a fragment of its pathway.

1. phosphate oxaloacetate carboxy lyase adding phosphatephosphoenolpyruvate forming (R_rxn00251), EC 4.1.1.31
   H+ + Phosphate + Oxaloacetate <=> H2O + CO2 + Phosphoenolpyruvate  (cytosol)
   Genes: Psychrobacter_sp._S38_bc33__testmultiplegenomes.RAST.CDS.2501

2. acetyl CoA glyoxylate C acetyltransferase thioester hydrolysing carboxymethyl forming (R_rxn00330), EC 2.3.3.9, 4.1.3.2
   H2O + Acetyl-CoA + Glyoxylate => H+ + CoA + L-Malate  (cytosol)
   Genes: Psychrobacter_sp._S38_bc33__testmultiplegenomes.RAST.CDS.471

3. S malate NAD plus oxidoreductase decarboxylating (R_rxn00159), EC 1.1.1.38, 1.1.1.39
   NAD+ + L-Malate => CO2 + Pyruvate + NADH  (cytosol)
   Genes: Psychrobacter_sp._S38_bc33__testmultiplegenomes.RAST.CDS.2453

4. S Lactate ferricytochrome c 2 oxidoreductase (R_rxn00145), EC 1.1.2.3
   2 Ferricytochrome c-553 + L-Lactate <=> 2 H+ + Pyruvate + 2 Ferrocytochrome c-553  (cytosol)
   Genes: Psychrobacter_sp._S38_bc33__testmultiplegenomes.RAST.CDS.2397 or Psychrobacter_sp._S38_bc33__testmultiplegenomes.RAST.CDS.480

5. ATP pyruvate water phosphotransferase (R_rxn00147), EC 2.7.9.2
   ATP + H2O + Pyruvate => 3 H+ + Phosphate + AMP + Phosphoenolpyruvate  (cytosol)
   Genes: Psychrobacter_sp._S38_bc33__testmultiplegenomes.RAST.CDS.2081

6. Lactate NAD plus oxidoreductase (R_rxn00500), EC 1.1.1.28
   NAD+ + D-Lactate <=> H+ + Pyruvate + NADH  (cytosol)
   Genes: Psychrobacter_sp._S38_bc33__testmultiplegenomes.RAST.CDS.2452 or Psychrobacter_sp._S38_bc33__testmultiplegenomes.RAST.CDS.2937

7. S Malate NADP plus oxidoreductaseoxaloacetate decarboxylating (R_rxn00161), EC 1.1.1.40
   NADP+ + L-Malate => CO2 + Pyruvate + NADPH  (cytosol)
   Genes: Psychrobacter_sp._S38_bc33__testmultiplegenomes.RAST.CDS.2828

8. S lactaldehyde NAD plus oxidoreductase (R_rxn01053), EC 1.2.1.-, 1.2.1.21, 1.2.1.22
   H2O + NAD+ + L-Lactaldehyde <=> 2 H+ + NADH + L-Lactate  (cytosol)
   Genes: Psychrobacter_sp._S38_bc33__testmultiplegenomes.RAST.CDS.2367 or Psychrobacter_sp._S38_bc33__testmultiplegenomes.RAST.CDS.27 or Psychrobacter_sp._S38_bc33__testmultiplegenomes.RAST.CDS.2368

9. S Lactoylglutathione hydrolase (R_rxn01274), EC 3.1.2.6
   H2O + lgt_S => H+ + Reduced glutathione + D-Lactate  (cytosol)
   Genes: Psychrobacter_sp._S38_bc33__testmultiplegenomes.RAST.CDS.2682

10. S Lactoylglutathione methylglyoxal lyase isomerizing (R_rxn01834), EC 4.4.1.5
   lgt_S <=> Reduced glutathione + Methylglyoxal  (cytosol)
   Genes: Psychrobacter_sp._S38_bc33__testmultiplegenomes.RAST.CDS.1377

Genes: Psychrobacter_sp._S38_bc33__testmultiplegenomes.RAST.CDS.2397, Psychrobacter_sp._S38_bc33__testmultiplegenomes.RAST.CDS.480, Psychrobacter_sp._S38_bc33__testmultiplegenomes.RAST.CDS.2081, Psychrobacter_sp._S38_bc33__testmultiplegenomes.RAST.CDS.2453, Psychrobacter_sp._S38_bc33__testmultiplegenomes.RAST.CDS.2828, Psychrobacter_sp._S38_bc33__testmultiplegenomes.RAST.CDS.2501, Psychrobacter_sp._S38_bc33__testmultiplegenomes.RAST.CDS.471, Psychrobacter_sp._S38_bc33__testmultiplegenomes.RAST.CDS.2452, Psychrobacter_sp._S38_bc33__testmultiplegenomes.RAST.CDS.2937, Psychrobacter_sp._S38_bc33__testmultiplegenomes.RAST.CDS.2367, Psychrobacter_sp._S38_bc33__testmultiplegenomes.RAST.CDS.27, Psychrobacter_sp._S38_bc33__testmultiplegenomes.RAST.CDS.2368, Psychrobacter_sp._S38_bc33__testmultiplegenomes.RAST.CDS.2682, Psychrobacter_sp._S38_bc33__testmultiplegenomes.RAST.CDS.1377